BR_RA (itsamit/BovineGut): Streptomycin biosynthesis
Organism: an organism or community that the file does not name
10 reactions and 15 genes.
The model file names no subsystems; reactions are grouped by the subsystem or pathway that their identifiers have in BiGG, VMH, KEGG or MetaCyc, so a group may be only a fragment of its pathway.

1. dTTP:alpha-D-glucose-1-phosphate thymidylyltransferase, EC 2.7.7.24
   Glucose-1-phosphate + TTP <-> PPi + dTDPglucose  (c0br)
   Genes: fig|6666666.1104739.peg.1777

2. dTDPglucose 4,6-hydro-lyase, EC 4.2.1.46
   dTDPglucose -> H2O + dTDP-4-oxo-6-deoxy-D-glucose  (c0br)
   Genes: fig|6666666.1104739.peg.1928 or fig|6666666.1104739.peg.1451

3. dTDP-4-dehydro-6-deoxy-D-glucose 3,5-epimerase, EC 5.1.3.13
   dTDP-4-oxo-6-deoxy-D-glucose <-> dTDP-4-oxo-L-rhamnose  (c0br)
   Genes: fig|6666666.1104739.peg.1929

4. dTDP-6-deoxy-L-mannose:NADP+ 4-oxidoreductase, EC 1.1.1.133
   dTDP-rhamnose + NADP <-> NADPH + H+ + dTDP-4-oxo-L-rhamnose  (c0br)
   Genes: fig|6666666.1104739.peg.1929 or fig|6666666.1104739.peg.1929

5. 1D myo Inositol 3 phosphate phosphohydrolase, EC 3.1.3.25
   Inositol 3-phosphate + H2O -> Phosphate + L-Inositol  (c0br)
   Genes: fig|6666666.1104739.peg.811

6. dTTP:alpha-D-glucose-1-phosphate thymidylyltransferase, EC 2.7.7.24
   Glucose-1-phosphate + TTP <-> PPi + dTDPglucose  (c0ra)
   Genes: fig|6666666.1104744.peg.4166 or fig|6666666.1104744.peg.435

7. dTDPglucose 4,6-hydro-lyase, EC 4.2.1.46
   dTDPglucose -> H2O + dTDP-4-oxo-6-deoxy-D-glucose  (c0ra)
   Genes: fig|6666666.1104744.peg.4169 or fig|6666666.1104744.peg.437 or fig|6666666.1104744.peg.3274

8. dTDP-4-dehydro-6-deoxy-D-glucose 3,5-epimerase, EC 5.1.3.13
   dTDP-4-oxo-6-deoxy-D-glucose <-> dTDP-4-oxo-L-rhamnose  (c0ra)
   Genes: fig|6666666.1104744.peg.436 or fig|6666666.1104744.peg.4167

9. dTDP-6-deoxy-L-mannose:NADP+ 4-oxidoreductase, EC 1.1.1.133
   dTDP-rhamnose + NADP <-> NADPH + H+ + dTDP-4-oxo-L-rhamnose  (c0ra)
   Genes: fig|6666666.1104744.peg.439 or fig|6666666.1104744.peg.3896 or fig|6666666.1104744.peg.4168 or fig|6666666.1104744.peg.4168 or fig|6666666.1104744.peg.3896 or fig|6666666.1104744.peg.439

10. ATP:D-glucose 6-phosphotransferase, EC 2.7.1.1, 2.7.1.2
   ATP + D-Glucose -> ADP + H+ + D-glucose-6-phosphate  (c0ra)

Genes: fig|6666666.1104739.peg.1929, fig|6666666.1104739.peg.1928, fig|6666666.1104739.peg.1451, fig|6666666.1104739.peg.1777, fig|6666666.1104739.peg.811, fig|6666666.1104744.peg.436, fig|6666666.1104744.peg.4167, fig|6666666.1104744.peg.4169, fig|6666666.1104744.peg.437, fig|6666666.1104744.peg.3274, fig|6666666.1104744.peg.4166, fig|6666666.1104744.peg.435, fig|6666666.1104744.peg.439, fig|6666666.1104744.peg.3896, fig|6666666.1104744.peg.4168